GCA_000018045.1 (dienerlab/2026_strain_course): UTP and CTP dephosphorylation I
Organism: an organism or community that the file does not name
32 reactions and 18 genes.

1. ATP phosphohydrolase (protein-secreting), EC 7.6.2.2
   H2O + ATP -> Phosphate + H+ + ADP  (cytosol)
   Genes: CP000822_1_62 or CP000822_1_1599 or CP000822_1_1862 or CP000822_1_1962 or CP000822_1_2248 or CP000822_1_2249 or CP000822_1_2342 or CP000822_1_3231 or CP000822_1_4045

2. UTP phosphohydrolase, EC 3.6.1.15
   H2O + UTP -> Phosphate + H+ + UDP  (cytosol)

3. Adenosine 5'-monophosphate phosphohydrolase, EC 3.1.3.5
   H2O + AMP -> Phosphate + Adenosine  (cytosol)
   Genes: CP000822_1_2057 or CP000822_1_2211 or CP000822_1_2316 or CP000822_1_2848 or CP000822_1_3421 or CP000822_1_4003

4. GTP phosphohydrolase (vesicle-releasing), EC 3.6.1.15
   H2O + GTP -> Phosphate + H+ + GDP  (cytosol)

5. Cytidine-5'-monophosphate phosphohydrolase, EC 3.1.3.5
   H2O + CMP -> Phosphate + Cytidine  (cytosol)
   Genes: CP000822_1_2057 or CP000822_1_2211 or CP000822_1_2316 or CP000822_1_2848 or CP000822_1_3421 or CP000822_1_4003

6. UTP:ammonia ligase(ADP-forming), EC 6.3.4.2
   NH3 + ATP + UTP -> Phosphate + 2 H+ + ADP + CTP  (cytosol)
   Genes: CP000822_1_3447

7. CTP phosphohydrolase, EC 3.6.1.15
   H2O + CTP -> Phosphate + H+ + CDP  (cytosol)

8. UTP:L-glutamine amido-ligase (ADP-forming), EC 6.3.4.2
   H2O + ATP + L-Glutamine + UTP -> Phosphate + 2 H+ + ADP + L-Glutamate + CTP  (cytosol)
   Genes: CP000822_1_3447

9. Thiamin diphosphate phosphohydrolase, EC 3.6.1.15
   H2O + TPP -> Phosphate + 2 H+ + Thiamine phosphate  (cytosol)

10. ITP phosphohydrolase, EC 3.6.1.15
   H2O + ITP -> Phosphate + H+ + IDP  (cytosol)

11. Uridine 5'-monophosphate phosphohydrolase, EC 3.1.3.5
   H2O + UMP -> Phosphate + Uridine  (cytosol)
   Genes: CP000822_1_2057 or CP000822_1_2211 or CP000822_1_2316 or CP000822_1_2848 or CP000822_1_3421 or CP000822_1_4003

12. Inosine 5'-monophosphate phosphohydrolase, EC 3.1.3.5
   H2O + IMP -> Phosphate + Inosine  (cytosol)
   Genes: CP000822_1_2057 or CP000822_1_2211 or CP000822_1_2316 or CP000822_1_2848 or CP000822_1_3421 or CP000822_1_4003

13. Guanosine 5'-monophosphate phosphohydrolase, EC 3.1.3.5
   H2O + GMP -> Phosphate + Guanosine  (cytosol)
   Genes: CP000822_1_2057 or CP000822_1_2211 or CP000822_1_2316 or CP000822_1_2848 or CP000822_1_3421 or CP000822_1_4003

14. Thymidylate 5'-phosphohydrolase, EC 3.1.3.5
   H2O + dTMP -> Phosphate + Thymidine  (cytosol)
   Genes: CP000822_1_2057 or CP000822_1_2211 or CP000822_1_2316 or CP000822_1_2848 or CP000822_1_3421 or CP000822_1_4003

15. 2'-Deoxyguanosine 5'-monophosphate phosphohydrolase, EC 3.1.3.5
   H2O + dGMP -> Phosphate + Deoxyguanosine  (cytosol)
   Genes: CP000822_1_2057 or CP000822_1_2211 or CP000822_1_2316 or CP000822_1_2848 or CP000822_1_3421 or CP000822_1_4003

16. 2'-Deoxyadenosine 5'-monophosphate phosphohydrolase, EC 3.1.3.5
   H2O + dAMP -> Phosphate + Deoxyadenosine  (cytosol)
   Genes: CP000822_1_2057 or CP000822_1_2211 or CP000822_1_2316 or CP000822_1_2848 or CP000822_1_3421 or CP000822_1_4003

17. 2'-Deoxyuridine 5'-monophosphate phosphohydrolase, EC 3.1.3.5
   H2O + dUMP -> Phosphate + Deoxyuridine  (cytosol)
   Genes: CP000822_1_2057 or CP000822_1_2211 or CP000822_1_2316 or CP000822_1_2848 or CP000822_1_3421 or CP000822_1_4003

18. NTP phosphohydrolase, EC 3.6.1.15
   H2O + NTP -> Phosphate + H+ + NDP  (cytosol)

19. Nicotinamide ribonucleotide phosphohydrolase, EC 3.1.3.5
   H2O + Nicotinamide ribonucleotide -> Phosphate + N-Ribosylnicotinamide  (cytosol)
   Genes: CP000822_1_2057 or CP000822_1_2211 or CP000822_1_2316 or CP000822_1_2848 or CP000822_1_3421 or CP000822_1_4003

20. dUTP nucleotidohydrolase, EC 3.6.1.15
   H2O + dUTP -> Phosphate + H+ + dUDP  (cytosol)

21. Xanthosine 5'-phosphate phosphohydrolase, EC 3.1.3.5
   H2O + XMP -> Phosphate + Xanthosine  (cytosol)
   Genes: CP000822_1_2057 or CP000822_1_2211 or CP000822_1_2316 or CP000822_1_2848 or CP000822_1_3421 or CP000822_1_4003

22. Nicotinate D-ribonucleotide phosphohydrolase, EC 3.1.3.5
   H2O + Nicotinate ribonucleotide -> Phosphate + Nicotinate D-ribonucleoside  (cytosol)
   Genes: CP000822_1_2057 or CP000822_1_2211 or CP000822_1_2316 or CP000822_1_2848 or CP000822_1_3421 or CP000822_1_4003

23. 5'-ribonucleotide phosphohydrolase, EC 3.1.3.5
   H2O + 5'-Ribonucleotide -> Phosphate + H+ + Ribonucleoside  (cytosol)
   Genes: CP000822_1_2057 or CP000822_1_2211 or CP000822_1_2316 or CP000822_1_2848 or CP000822_1_3421 or CP000822_1_4003

24. 5'-nucleotidase (dIMP), EC 3.1.3.5
   H2O + dIMP -> Phosphate + Deoxyinosine  (cytosol)
   Genes: CP000822_1_2057 or CP000822_1_2211 or CP000822_1_2316 or CP000822_1_2848 or CP000822_1_3421 or CP000822_1_4003

25. nucleoside-triphosphatase (dITP), EC 3.6.1.15
   H2O + dITP -> Phosphate + H+ + dIDP  (cytosol)

26. nucleoside-triphosphatase (XTP), EC 3.6.1.15
   H2O + XTP -> Phosphate + H+ + XDP  (cytosol)

27. nucleoside triphosphate phosphohydrolase, EC 3.6.1.15
   H2O + dGTP -> Phosphate + H+ + dGDP  (cytosol)

28. nucleoside triphosphate phosphohydrolase, EC 3.6.1.15
   H2O + dATP -> Phosphate + H+ + dADP  (cytosol)

29. nucleoside triphosphate phosphohydrolase, EC 3.6.1.15
   H2O + dCTP -> Phosphate + H+ + dCDP  (cytosol)

30. dCDP nucleotidohydrolase, EC 3.6.1.9, 3.6.1.12, 3.6.1.65
   H2O + dCDP -> Phosphate + 2 H+ + dCMP  (cytosol)
   Genes: CP000822_1_1485 or CP000822_1_3865

31. 2'-Deoxycytidine 5'-monophosphate phosphohydrolase, EC 3.1.3.5
   H2O + dCMP -> Phosphate + Deoxycytidine  (cytosol)
   Genes: CP000822_1_2057 or CP000822_1_2211 or CP000822_1_2316 or CP000822_1_2848 or CP000822_1_3421 or CP000822_1_4003

32. NUCLEOSIDE-TRIPHOSPHATASE-RXN, EC 3.6.1.15
   H2O + TTP -> Phosphate + H+ + dTDP  (cytosol)